One subsystem of ModelinRefCondition_fad_c (bgoli/cbmpy-dev), a genome-scale metabolic model of an organism or community that the file does not name: 5 reactions.
The model file names no subsystems; reactions are grouped by the subsystem or pathway that their identifiers have in BiGG, VMH, KEGG or MetaCyc, so a group may be only a fragment of its pathway.

1. UDP-N-acetylglucosamine acyltransferase, EC 2.3.1.129
   (R)-3-Hydroxytetradecanoyl-[acyl-carrier protein] + UDP-N-acetyl-D-glucosamine <-> acyl carrier protein + UDP-3-O-(3-hydroxytetradecanoyl)-N-acetylglucosamine  (cytosol)

2. UDP-3-O-acetylglucosamine deacetylase, EC 3.5.1.108
   H2O + UDP-3-O-(3-hydroxytetradecanoyl)-N-acetylglucosamine -> Acetate + UDP-3-O-(3-hydroxytetradecanoyl)-D-glucosamine  (cytosol)

3. UDP-3-O-(3-hydroxymyristoyl)glucosamine acyltransferase, EC 2.3.1.191
   (R)-3-Hydroxytetradecanoyl-[acyl-carrier protein] + UDP-3-O-(3-hydroxytetradecanoyl)-D-glucosamine -> H+ + acyl carrier protein + UDP-2,3-bis(3-hydroxytetradecanoyl)glucosamine  (cytosol)

4. UDP-sugar hydrolase, EC 3.6.1.54
   H2O + UDP-2,3-bis(3-hydroxytetradecanoyl)glucosamine -> 2 H+ + 2,3-Bis(3-hydroxytetradecanoyl)-beta-D-glucosaminyl 1-phosphate + UMP  (cytosol)

5. Lipid A disaccaride synthase, EC 2.4.1.182
   2,3-Bis(3-hydroxytetradecanoyl)-beta-D-glucosaminyl 1-phosphate + UDP-2,3-bis(3-hydroxytetradecanoyl)glucosamine -> H+ + UDP + Lipid A Disaccharide  (cytosol)

Subsystem: Lipopolysaccharide Biosynthesis / Recycling